# Biosynthesis of cofactors - Chlamydia trachomatis E/150
KEGG pathway ctk01240
Organism: Chlamydia trachomatis E/150 (Prokaryotes > Bacteria > Chlamydiota > Chlamydia)
Projected from a reference pathway through KEGG orthologs, so not all of it need apply to this organism.
Class: Pathway map

## Heme biosynthesis, plants and bacteria, glutamate => heme (module M00121, complete in this genome)
1. L-Glutamate => L-Glutamyl-tRNA(Glu). tRNA(Glu) + L-Glutamate + ATP <=> L-Glutamyl-tRNA(Glu) + Diphosphate + AMP (R05578, EC 6.1.1.17). Catalysed by glutamyl-tRNA synthetase: gltX (E150_02340).
2. L-Glutamyl-tRNA(Glu) => (S)-4-Amino-5-oxopentanoate. L-Glutamyl-tRNA(Glu) + NADPH + H+ <=> (S)-4-Amino-5-oxopentanoate + tRNA(Glu) + NADP+ (R04109, EC 1.2.1.70). Catalysed by glutamyl-tRNA reductase: hemA (E150_03520).
3. (S)-4-Amino-5-oxopentanoate => 5-Aminolevulinate. 5-Aminolevulinate <=> (S)-4-Amino-5-oxopentanoate (R02272, EC 5.4.3.8). Catalysed by glutamate-1-semialdehyde 2,1-aminomutase: E150_01090.
4. 5-Aminolevulinate => Porphobilinogen. 2 5-Aminolevulinate <=> Porphobilinogen + 2 H2O (R00036, EC 4.2.1.24). Catalysed by porphobilinogen synthase: E150_03360.
5. Porphobilinogen => Hydroxymethylbilane. 4 Porphobilinogen + H2O <=> Hydroxymethylbilane + 4 Ammonia (R00084, EC 2.5.1.61). Catalysed by hydroxymethylbilane synthase: E150_01555.
6. Hydroxymethylbilane => Uroporphyrinogen III. Hydroxymethylbilane <=> Uroporphyrinogen III + H2O (R03165, EC 4.2.1.75). Catalysed by uroporphyrinogen-III synthase: hemD (E150_02275).
7. Uroporphyrinogen III => Coproporphyrinogen III. Uroporphyrinogen III <=> Coproporphyrinogen III + 4 CO2 (R03197, EC 4.1.1.37). Catalysed by uroporphyrinogen decarboxylase: hemE (E150_03980).
8. Coproporphyrinogen III => Protoporphyrinogen IX. Coproporphyrinogen III + 2 S-Adenosyl-L-methionine <=> Protoporphyrinogen IX + 2 CO2 + 2 L-Methionine + 2 5'-Deoxyadenosine (R06895, EC 1.3.98.3). Catalysed by oxygen-independent coproporphyrinogen III oxidase: E150_03975.
9. Protoporphyrinogen IX => Protoporphyrin. Protoporphyrinogen IX + 3 Oxygen <=> Protoporphyrin + 3 Hydrogen peroxide (R03222, EC 1.3.3.4). Catalysed by protoporphyrinogen/coproporphyrinogen III oxidase: E150_03970.
10. Protoporphyrin => Heme. Protoporphyrin + Fe2+ <=> Heme + 2 H+ (R00310, EC 4.98.1.1). Catalysed by protoporphyrin/coproporphyrin ferrochelatase: hemH (E150_02570).

## Tetrahydrofolate biosynthesis, mediated by ribA and trpF, GTP => THF (module M00840, complete in this genome)
1. GTP => 2,5-Diamino-6-(5-phospho-D-ribosylamino)pyrimidin-4(3H)-one. GTP + 4 H2O <=> Formate + 2,5-Diamino-6-(5-phospho-D-ribosylamino)pyrimidin-4(3H)-one + 2 Orthophosphate (R00425, EC 3.5.4.25). Catalysed by 3,4-dihydroxy 2-butanone 4-phosphate synthase / GTP cyclohydrolase II: E150_03895.
2. 2,5-Diamino-6-(5-phospho-D-ribosylamino)pyrimidin-4(3H)-one => Dihydroneopterin phosphate. 2,5-Diamino-6-(5-phospho-D-ribosylamino)pyrimidin-4(3H)-one <=> Dihydroneopterin phosphate + H2O (R11072, EC 4.2.1.160). Catalysed by 2,5-diamino-6-(5-phospho-D-ribosylamino)pyrimidin-4(3H)-one isomerase/dehydratase: E150_01710.
3. Dihydroneopterin phosphate => 7,8-Dihydroneopterin. Reaction R04621. No gene is listed for this step.
4. 7,8-Dihydroneopterin => 6-(Hydroxymethyl)-7,8-dihydropterin. 7,8-Dihydroneopterin <=> Glycolaldehyde + 6-(Hydroxymethyl)-7,8-dihydropterin (R03504, EC 4.1.2.25). Catalysed by 7,8-dihydroneopterin aldolase/epimerase/oxygenase: E150_03245.
5. 6-(Hydroxymethyl)-7,8-dihydropterin => 6-Hydroxymethyl-7,8-dihydropterin diphosphate. ATP + 6-(Hydroxymethyl)-7,8-dihydropterin <=> AMP + 6-Hydroxymethyl-7,8-dihydropterin diphosphate (R03503, EC 2.7.6.3). Catalysed by 2-amino-4-hydroxy-6-hydroxymethyldihydropteridine diphosphokinase / dihydropteroate synthase: E150_03240.
6. From the product of step 4: 6-(Hydroxymethyl)-7,8-dihydropterin => Dihydropteroate. 6-(Hydroxymethyl)-7,8-dihydropterin + 4-Aminobenzoate <=> Dihydropteroate + H2O (R03066, EC 2.5.1.15). Catalysed by 2-amino-4-hydroxy-6-hydroxymethyldihydropteridine diphosphokinase / dihydropteroate synthase: E150_03240.
7. From the product of step 5: 6-Hydroxymethyl-7,8-dihydropterin diphosphate => Dihydropteroate. 6-Hydroxymethyl-7,8-dihydropterin diphosphate + 4-Aminobenzoate <=> Diphosphate + Dihydropteroate (R03067, EC 2.5.1.15). Catalysed by 2-amino-4-hydroxy-6-hydroxymethyldihydropteridine diphosphokinase / dihydropteroate synthase: E150_03240.
8. Dihydropteroate => Dihydrofolate. ATP + Dihydropteroate + L-Glutamate <=> ADP + Orthophosphate + Dihydrofolate (R02237, EC 6.3.2.12, 6.3.2.17). Catalysed by dihydrofolate synthase / folylpolyglutamate synthase: E150_03230.
9. Dihydrofolate <=> Tetrahydrofolate. Tetrahydrofolate + NAD+ <=> Dihydrofolate + NADH + H+ (R00936, EC 1.5.1.3). Catalysed by dihydrofolate reductase: E150_03235. Alternatively: Tetrahydrofolate + NADP+ <=> Dihydrofolate + NADPH + H+ (R00939, EC 1.5.1.3). Catalysed by dihydrofolate reductase: E150_03235.

## Pyrimidine ribonucleotide biosynthesis, UMP => UDP/UTP,CDP/CTP (module M00052, complete in this genome)
1. UMP <=> UDP. ATP + UMP <=> ADP + UDP (R00158, EC 2.7.4.22). Catalysed by uridylate kinase: pyrH (E150_03605).
2. UDP <=> UTP. ATP + UDP <=> ADP + UTP (R00156, EC 2.7.4.6). Catalysed by nucleoside-diphosphate kinase: ndk (E150_02655).
3. UTP => CTP. ATP + UTP + Ammonia <=> ADP + Orthophosphate + CTP (R00571, EC 6.3.4.2). Catalysed by CTP synthase: pyrG (E150_00955). Alternatively: ATP + UTP + L-Glutamine + H2O <=> ADP + Orthophosphate + CTP + L-Glutamate (R00573, EC 6.3.4.2). Catalysed by CTP synthase: pyrG.
4. CTP <=> CDP. ATP + CDP <=> ADP + CTP (R00570, EC 2.7.4.6). Catalysed by nucleoside-diphosphate kinase: ndk.

## Riboflavin biosynthesis, plants and bacteria, GTP => riboflavin/FMN/FAD (module M00125, partly present)
1. GTP => 2,5-Diamino-6-(5-phospho-D-ribosylamino)pyrimidin-4(3H)-one. Reaction R00425 (E150_03895), as in step 1 of module M00840.
2. 2,5-Diamino-6-(5-phospho-D-ribosylamino)pyrimidin-4(3H)-one => 5-Amino-6-(5'-phosphoribosylamino)uracil. 2,5-Diamino-6-(5-phospho-D-ribosylamino)pyrimidin-4(3H)-one + H2O <=> 5-Amino-6-(5'-phosphoribosylamino)uracil + Ammonia (R03459, EC 3.5.4.26). Catalysed by diaminohydroxyphosphoribosylaminopyrimidine deaminase / 5-amino-6-(5-phosphoribosylamino)uracil reductase: E150_03890.
3. 5-Amino-6-(5'-phosphoribosylamino)uracil => 5-Amino-6-(5'-phospho-D-ribitylamino)uracil. 5-Amino-6-(5'-phospho-D-ribitylamino)uracil + NADP+ <=> 5-Amino-6-(5'-phosphoribosylamino)uracil + NADPH + H+ (R03458, EC 1.1.1.193). Catalysed by diaminohydroxyphosphoribosylaminopyrimidine deaminase / 5-amino-6-(5-phosphoribosylamino)uracil reductase: E150_03890.
4. 5-Amino-6-(5'-phospho-D-ribitylamino)uracil => 5-Amino-6-(1-D-ribitylamino)uracil. Reaction R07280. No gene is listed for this step.
5. New starting compound: D-Ribulose 5-phosphate => L-3,4-Dihydroxybutan-2-one 4-phosphate. D-Ribulose 5-phosphate <=> L-3,4-Dihydroxybutan-2-one 4-phosphate + Formate (R07281, EC 4.1.99.12). Catalysed by 3,4-dihydroxy 2-butanone 4-phosphate synthase / GTP cyclohydrolase II: E150_03895.
6. 5-Amino-6-(1-D-ribitylamino)uracil + L-3,4-Dihydroxybutan-2-one 4-phosphate => 6,7-Dimethyl-8-(D-ribityl)lumazine. 5-Amino-6-(1-D-ribitylamino)uracil + L-3,4-Dihydroxybutan-2-one 4-phosphate <=> 6,7-Dimethyl-8-(D-ribityl)lumazine + 2 H2O + Orthophosphate (R04457, EC 2.5.1.78). Catalysed by 6,7-dimethyl-8-ribityllumazine synthase: ribH (E150_03900).
7. 6,7-Dimethyl-8-(D-ribityl)lumazine => Riboflavin. 2 6,7-Dimethyl-8-(D-ribityl)lumazine <=> Riboflavin + 5-Amino-6-(1-D-ribitylamino)uracil (R00066, EC 2.5.1.9). Catalysed by riboflavin synthase: E150_02120.
8. Riboflavin => FMN. ATP + Riboflavin <=> ADP + FMN (R00549, EC 2.7.1.26). Catalysed by riboflavin kinase / FMN adenylyltransferase: E150_00490.
9. FMN => FAD. ATP + FMN <=> Diphosphate + FAD (R00161, EC 2.7.7.2). Catalysed by riboflavin kinase / FMN adenylyltransferase: E150_00490.

## Pimeloyl-ACP biosynthesis, BioC-BioH pathway, malonyl-ACP => pimeloyl-ACP (module M00572, partly present)
1. Malonyl-[acyl-carrier protein] => Malonyl-[acp] methyl ester. Reaction R09543. No gene is listed for this step.
2. Malonyl-[acp] methyl ester => 3-Ketoglutaryl-[acp] methyl ester. Malonyl-[acp] methyl ester + Malonyl-[acyl-carrier protein] <=> 3-Ketoglutaryl-[acp] methyl ester + CO2 + Acyl-carrier protein (R10115, EC 2.3.1.179). Catalysed by 3-oxoacyl-[acyl-carrier-protein] synthase II: E150_04105.
3. 3-Ketoglutaryl-[acp] methyl ester => 3-Hydroxyglutaryl-[acp] methyl ester. 3-Ketoglutaryl-[acp] methyl ester + NADPH + H+ <=> 3-Hydroxyglutaryl-[acp] methyl ester + NADP+ (R10116, EC 1.1.1.100). Catalysed by 3-oxoacyl-[acyl-carrier protein] reductase: fabG (E150_01230).
4. 3-Hydroxyglutaryl-[acp] methyl ester => Enoylglutaryl-[acp] methyl ester. 3-Hydroxyglutaryl-[acp] methyl ester <=> Enoylglutaryl-[acp] methyl ester + H2O (R10117, EC 4.2.1.59). Catalysed by 3-hydroxyacyl-[acyl-carrier-protein] dehydratase: fabZ (E150_02815).
5. Enoylglutaryl-[acp] methyl ester => Glutaryl-[acp] methyl ester. Enoylglutaryl-[acp] methyl ester + NADPH + H+ <=> Glutaryl-[acp] methyl ester + NADP+ (R10118, EC 1.3.1.10). Catalysed by enoyl-[acyl-carrier protein] reductase I: E150_00550.
6. Glutaryl-[acp] methyl ester => 3-Ketopimeloyl-[acp] methyl ester. Glutaryl-[acp] methyl ester + Malonyl-[acyl-carrier protein] <=> 3-Ketopimeloyl-[acp] methyl ester + CO2 + Acyl-carrier protein (R10119, EC 2.3.1.179). Catalysed by 3-oxoacyl-[acyl-carrier-protein] synthase II: E150_04105.
7. 3-Ketopimeloyl-[acp] methyl ester => 3-Hydroxypimeloyl-[acp] methyl ester. 3-Ketopimeloyl-[acp] methyl ester + NADPH + H+ <=> 3-Hydroxypimeloyl-[acp] methyl ester + NADP+ (R10120, EC 1.1.1.100). Catalysed by 3-oxoacyl-[acyl-carrier protein] reductase: fabG.
8. 3-Hydroxypimeloyl-[acp] methyl ester => Enoylpimeloyl-[acp] methyl ester. 3-Hydroxypimeloyl-[acp] methyl ester <=> Enoylpimeloyl-[acp] methyl ester + H2O (R10121, EC 4.2.1.59). Catalysed by 3-hydroxyacyl-[acyl-carrier-protein] dehydratase: fabZ.
9. Enoylpimeloyl-[acp] methyl ester => Pimeloyl-[acyl-carrier protein] methyl ester. Enoylpimeloyl-[acp] methyl ester + NADPH + H+ <=> Pimeloyl-[acyl-carrier protein] methyl ester + NADP+ (R10122, EC 1.3.1.10). Catalysed by enoyl-[acyl-carrier protein] reductase I: E150_00550.
10. Pimeloyl-[acyl-carrier protein] methyl ester => Pimeloyl-[acyl-carrier protein]. Reaction R09725. No gene is listed for this step.

## Heme biosynthesis, bacteria, glutamyl-tRNA => coproporphyrin III => heme (module M00926, partly present)
1. L-Glutamyl-tRNA(Glu) => (S)-4-Amino-5-oxopentanoate. Reaction R04109 (hemA), as in step 2 of module M00121.
2. (S)-4-Amino-5-oxopentanoate => 5-Aminolevulinate. Reaction R02272 (E150_01090), as in step 3 of module M00121.
3. 5-Aminolevulinate => Porphobilinogen. Reaction R00036 (E150_03360), as in step 4 of module M00121.
4. Porphobilinogen => Hydroxymethylbilane. Reaction R00084 (E150_01555), as in step 5 of module M00121.
5. Hydroxymethylbilane => Uroporphyrinogen III. Reaction R03165 (hemD), as in step 6 of module M00121.
6. Uroporphyrinogen III => Coproporphyrinogen III. Reaction R03197 (hemE), as in step 7 of module M00121.
7. Coproporphyrinogen III => Coproporphyrin III. Coproporphyrinogen III + 3 Oxygen <=> Coproporphyrin III + 3 Hydrogen peroxide (R04178, EC 1.3.3.15). Catalysed by protoporphyrinogen/coproporphyrinogen III oxidase: E150_03970.
8. Coproporphyrin III => Fe-coproporphyrin III. Fe-coproporphyrin III + 2 H+ <=> Coproporphyrin III + Fe2+ (R11329, EC 4.99.1.9). Catalysed by protoporphyrin/coproporphyrin ferrochelatase: hemH.
9. Fe-coproporphyrin III => Heme. Reaction R11522. No gene is listed for this step.

## C1-unit interconversion, prokaryotes (module M00140, partly present)
1. Tetrahydrofolate => 5,10-Methylenetetrahydrofolate. 5,10-Methylenetetrahydrofolate + Glycine + H2O <=> Tetrahydrofolate + L-Serine (R00945, EC 2.1.2.1). Catalysed by glycine hydroxymethyltransferase: E150_02265.
2. 5,10-Methylenetetrahydrofolate <=> 5,10-Methenyltetrahydrofolate. 5,10-Methylenetetrahydrofolate + NADP+ <=> 5,10-Methenyltetrahydrofolate + NADPH (R01220, EC 1.5.1.5). Catalysed by methylenetetrahydrofolate dehydrogenase (NADP+) / methenyltetrahydrofolate cyclohydrolase: E150_00420.
3. 5,10-Methenyltetrahydrofolate <=> 10-Formyltetrahydrofolate. 5,10-Methenyltetrahydrofolate + H2O <=> 10-Formyltetrahydrofolate + H+ (R01655, EC 3.5.4.9). Catalysed by methylenetetrahydrofolate dehydrogenase (NADP+) / methenyltetrahydrofolate cyclohydrolase: E150_00420.
4. 10-Formyltetrahydrofolate => Tetrahydrofolate. Reaction R00943. No gene is listed for this step.

## Adenine ribonucleotide biosynthesis, IMP => ADP,ATP (module M00049, partly present)
1. IMP => N6-(1,2-Dicarboxyethyl)-AMP. Reaction R01135. No gene is listed for this step.
2. N6-(1,2-Dicarboxyethyl)-AMP => AMP. Reaction R01083. No gene is listed for this step.
3. AMP => ADP. ATP + AMP <=> 2 ADP (R00127, EC 2.7.4.3). Catalysed by adenylate kinase: adk (E150_00680).
4. ADP => ATP. ATP + NDP <=> ADP + Nucleoside triphosphate (R00331, EC 2.7.4.6). Catalysed by nucleoside-diphosphate kinase: ndk.

## Lipoic acid biosynthesis, plants and bacteria, octanoyl-ACP => dihydrolipoyl-E2/H (module M00881, partly present)
1. Octanoyl-[acp] => [Lipoyl-carrier protein E2]-N6-octanoyl-L-lysine. Reaction R12427. No gene is listed for this step.
2. [Lipoyl-carrier protein E2]-N6-octanoyl-L-lysine => Enzyme N6-(dihydrolipoyl)lysine. [Lipoyl-carrier protein E2]-N6-octanoyl-L-lysine + [Fe-S] cluster scaffold protein carrying a [4Fe-4S]2+ cluster + 2 S-Adenosyl-L-methionine + 2 Reduced [2Fe-2S] ferredoxin + 8 H+ <=> Enzyme N6-(dihydrolipoyl)lysine + [Fe-S] cluster scaffold protein + 2 Hydrogen sulfide + 4 Fe2+ + 2 L-Methionine + 2 5'-Deoxyadenosine + 2 Oxidized [2Fe-2S] ferredoxin (R12423, EC 2.8.1.8). Catalysed by lipoyl synthase: E150_02945.
3. From the substrate of step 1: Octanoyl-[acp] => [Glycine cleavage system H]-N6-octanoyl-L-lysine. Reaction R12428. No gene is listed for this step.
4. [Glycine cleavage system H]-N6-octanoyl-L-lysine => Dihydrolipoylprotein. [Glycine cleavage system H]-N6-octanoyl-L-lysine + [Fe-S] cluster scaffold protein carrying a [4Fe-4S]2+ cluster + 2 S-Adenosyl-L-methionine + 2 Reduced [2Fe-2S] ferredoxin + 8 H+ <=> Dihydrolipoylprotein + [Fe-S] cluster scaffold protein + 2 Hydrogen sulfide + 4 Fe2+ + 2 L-Methionine + 2 5'-Deoxyadenosine + 2 Oxidized [2Fe-2S] ferredoxin (R12424, EC 2.8.1.8). Catalysed by lipoyl synthase: E150_02945.

## Further reactions
  Demethylmenaquinol => Menaquinol. Demethylmenaquinol + S-Adenosyl-L-methionine <=> Menaquinol + S-Adenosyl-L-homocysteine (R09736, EC 2.1.1.163). Catalysed by demethylmenaquinone methyltransferase / 2-methoxy-6-polyprenyl-1,4-benzoquinol methylase: ubiE (E150_02245).
  4-Hydroxybenzoate + all-trans-Polyprenyl diphosphate => 4-Hydroxy-3-polyprenylbenzoate. all-trans-Polyprenyl diphosphate + 4-Hydroxybenzoate <=> 4-Hydroxy-3-polyprenylbenzoate + Diphosphate (R05000, EC 2.5.1.39). Catalysed by 4-hydroxybenzoate polyprenyltransferase: ubiA (E150_01135).
  4-Hydroxy-3-polyprenylbenzoate => 2-Polyprenylphenol. 2-Polyprenylphenol + CO2 <=> 4-Hydroxy-3-polyprenylbenzoate (R04985, EC 4.1.1.98). Catalysed by flavin prenyltransferase: E150_01140.
  2-Methoxy-6-all-trans-polyprenyl-1,4-benzoquinol => 5-Methoxy-2-methyl-3-(all-trans-polyprenyl)benzene-1,4-diol. S-Adenosyl-L-methionine + 2-Methoxy-6-all-trans-polyprenyl-1,4-benzoquinol <=> S-Adenosyl-L-homocysteine + 5-Methoxy-2-methyl-3-(all-trans-polyprenyl)benzene-1,4-diol (R09737, EC 2.1.1.201). Catalysed by demethylmenaquinone methyltransferase / 2-methoxy-6-polyprenyl-1,4-benzoquinol methylase: ubiE.
  Pimeloyl-[acyl-carrier protein] => 8-Amino-7-oxononanoate. Pimeloyl-[acyl-carrier protein] + L-Alanine <=> 8-Amino-7-oxononanoate + Acyl-carrier protein + CO2 (R10124, EC 2.3.1.47). Catalysed by 8-amino-7-oxononanoate synthase: E150_04145.
  Pimeloyl-CoA => 8-Amino-7-oxononanoate. Pimeloyl-CoA + L-Alanine <=> 8-Amino-7-oxononanoate + CoA + CO2 (R03210, EC 2.3.1.47). Catalysed by 8-amino-7-oxononanoate synthase: E150_04145.
  3-[(1-Carboxyvinyl)oxy]benzoate => 6-Amino-6-deoxyfutalosine. S-Adenosyl-L-methionine + 3-[(1-Carboxyvinyl)oxy]benzoate + H2O <=> 6-Amino-6-deoxyfutalosine + L-Methionine + HCO3- (R10667, EC 2.5.1.120). Catalysed by aminodeoxyfutalosine synthase: E150_02235.
  Dehypoxanthine futalosine => Cyclic dehypoxanthine futalosine. Dehypoxanthine futalosine + S-Adenosyl-L-methionine <=> Cyclic dehypoxanthine futalosine + 5'-Deoxyadenosine + L-Methionine (R08588, EC 1.21.98.1). Catalysed by cyclic dehypoxanthinyl futalosine synthase: E150_04090.
  Dephospho-CoA => CoA. ATP + Dephospho-CoA <=> ADP + CoA (R00130, EC 2.7.1.24). Catalysed by dephospho-CoA kinase: coaE (E150_02605).
  Dihydrofolate <=> Folate. Dihydrofolate + NAD+ <=> Folate + NADH + H+ (R02235, EC 1.5.1.3). Catalysed by dihydrofolate reductase: E150_03235.
  Folate => Tetrahydrofolate. Tetrahydrofolate + 2 NAD+ <=> Folate + 2 NADH + 2 H+ (R00937, EC 1.5.1.3). Catalysed by dihydrofolate reductase: E150_03235.
  Tetrahydrofolate <=> THF-L-glutamate. ATP + Tetrahydrofolate + L-Glutamate <=> ADP + Orthophosphate + THF-L-glutamate (R00942, EC 6.3.2.17). Catalysed by dihydrofolate synthase / folylpolyglutamate synthase: E150_03230.
  Folate => Tetrahydrofolate. Tetrahydrofolate + 2 NADP+ <=> Folate + 2 NADPH + 2 H+ (R00940, EC 1.5.1.3). Catalysed by dihydrofolate reductase: E150_03235.
  Dihydrofolate <=> Folate. Dihydrofolate + NADP+ <=> Folate + NADPH + H+ (R02236, EC 1.5.1.3). Catalysed by dihydrofolate reductase: E150_03235.
  Enzyme N6-(dihydrolipoyl)lysine <=> Enzyme N6-(lipoyl)lysine. Enzyme N6-(dihydrolipoyl)lysine + NAD+ <=> Enzyme N6-(lipoyl)lysine + NADH + H+ (R07618, EC 1.8.1.4). Catalysed by dihydrolipoyl dehydrogenase: E150_02940.
  L-Cysteine => [Enzyme]-S-sulfanylcysteine. [Enzyme]-cysteine + L-Cysteine <=> [Enzyme]-S-sulfanylcysteine + L-Alanine (R07460, EC 2.8.1.7). Catalysed by cysteine desulfurase: E150_01340, E150_03840.
  Octanoic acid => [Lipoyl-carrier protein E2]-N6-octanoyl-L-lysine. ATP + Octanoic acid + Lipoyl-carrier protein E2 <=> [Lipoyl-carrier protein E2]-N6-octanoyl-L-lysine + AMP + Diphosphate (R12429, EC 6.3.1.20). Catalysed by lipoate---protein ligase: E150_01480, E150_02650.
  7,8-Dihydrobiopterin => Tetrahydrobiopterin. Tetrahydrobiopterin + NADP+ <=> 7,8-Dihydrobiopterin + NADPH + H+ (R11765, EC 1.5.1.3). Catalysed by dihydrofolate reductase: E150_03235.
  THF-polyglutamate <=> THF-polyglutamate. ATP + THF-polyglutamate(n) + L-Glutamate <=> ADP + Orthophosphate + THF-polyglutamate(n+1) (R04241, EC 6.3.2.17). Catalysed by dihydrofolate synthase / folylpolyglutamate synthase: E150_03230.

## Modules complete in this genome
  Pyrimidine ribonucleotide biosynthesis, UMP => UDP/UTP,CDP/CTP (M00052)
  Heme biosynthesis, plants and bacteria, glutamate => heme (M00121)
  Tetrahydrofolate biosynthesis, mediated by ribA and trpF, GTP => THF (M00840)
